ubiquinol-8 biosynthesis (eukaryotic) in an organism or community that the file does not name
Subsystem of L_lactis_NZ9000 (DriesClose/Validation-PaRMMoSaHN), a genome-scale metabolic model of an organism or community that the file does not name. It holds 4 reactions and 1 gene.

- S-Adenosyl-L-methionine + 2-Hexaprenyl-6-methoxy-1,4-benzoquinone -> H+ + S-Adenosyl-homocysteine + 2-Hexaprenyl-3-methyl-6-methoxy-1,4-benzoquinone in the cytosol. rxn03391 (EC 2.1.1.201), encoded by KDHFCO_03975. KEGG R04983; MetaNetX MNXR109269.
- S-Adenosyl-L-methionine + 2-Octaprenyl-6-methoxy-1,4-benzoquinone -> H+ + S-Adenosyl-homocysteine + 2-Octaprenyl-3-methyl-6-methoxy-1,4-benzoquinone in the cytosol. rxn03397_c0 (EC 2.1.1.201), encoded by KDHFCO_03975. KEGG R04990; MetaNetX MNXR105158.
- S-Adenosyl-L-methionine + 2-Octaprenyl-6-methoxy-1,4-benzoquinol -> H+ + S-Adenosyl-homocysteine + 2-Octaprenyl3-methyl-6-methoxy- 1,4-benzoquinol in the cytosol. 2-Octaprenyl-6-methoxy-benzoquinol methylase (EC 2.1.1.201), encoded by KDHFCO_03975.
- S-Adenosyl-L-methionine + 2-Polyprenyl-6-methoxy-1,4-benzoquinone -> H+ + S-Adenosyl-homocysteine + 2-Polyprenyl-3-methyl-6-methoxy-1,4-benzoquinone in the cytosol. R08774 (EC 2.1.1.201), encoded by KDHFCO_03975.